Cell Envelope Biosynthesis in an organism or community that the file does not name
Subsystem of KG12 (YunliEricHsieh/IMIC), a genome-scale metabolic model of an organism or community that the file does not name. It holds 7 reactions and 5 genes.
The model file names no subsystems; reactions are grouped by the subsystem or pathway that their identifiers have in BiGG, VMH, KEGG or MetaCyc, so a group may be only a fragment of its pathway.

1. acyl-[acyl-carrier-protein] synthetase  (n-C16:1), EC 6.2.1.20
   ATP + ACP + hexadecenoate => PPi + AMP + 2 H+ + Hexadecenoyl-ACP  (cytosol)
   Genes: gene-HLV32_RS11165 and gene-HLV32_RS04795

2. 3-hydroxyacyl-[acyl-carrier-protein] dehydratase (n-C12:1), EC 4.2.1.61
   (R)-3-hydroxy-cis-dodec-5-enoyl-[acyl-carrier protein] <=> H2O + trans-3-cis-5-dodecenoyl-[acyl-carrier protein]  (cytosol)
   Genes: gene-HLV32_RS11140 and gene-HLV32_RS02990

3. laurate-[acyl-carrier-protein] ligase, EC 6.2.1.20
   ATP + ddca + ACP => PPi + AMP + H+ + Dodecanoyl-ACP  (cytosol)
   Genes: gene-HLV32_RS11165 and gene-HLV32_RS04795

4. 3-hydroxyacyl-[acyl-carrier-protein] dehydratase (n-C18:0), EC 4.2.1.61
   R-3-Hydroxyoctadecanoyl-acyl-carrierprotein- <=> H2O + trans-octadec-2-enoyl-[acyl-carrier protein]  (cytosol)
   Genes: gene-HLV32_RS11140 and gene-HLV32_RS02990

5. enoyl-[acyl-carrier-protein] reductase (NADH) (n-C18:0), EC 1.3.1.9
   NADH + H+ + trans-octadec-2-enoyl-[acyl-carrier protein] <=> NAD + Octadecanoyl-ACP  (cytosol)
   Genes: gene-HLV32_RS02995

6. acyl-[acyl-carrier-protein] synthetase  (n-C14:1), EC 6.2.1.20
   ATP + ACP + tetradecenoate => PPi + AMP + 2 H+ + Tetradecenoyl-ACP  (cytosol)
   Genes: gene-HLV32_RS11165 and gene-HLV32_RS04795

7. 3-hydroxyacyl-[acyl-carrier-protein] dehydratase (n-C14:1), EC 4.2.1.61
   (R)-3-hydroxy-cis-myristol-7-eoyl-[acyl-carrier protein] <=> H2O + trans-3-cis-7-myristoleoyl-[acyl-carrier protein]  (cytosol)
   Genes: gene-HLV32_RS11140 and gene-HLV32_RS02990